blankName (saracardoso/Metabolic_Models): Transport reactions (part 20 of 20)
Organism: Homo sapiens
4034 reactions and 586 genes.

reaction | equation | compartment | EC | gene rule | PMID
Transport of Sphingomyelin (D18:1/15:0) | Sm (D18:1/15:0), Sphingomyelin [cytosol] → Sm (D18:1/15:0), Sphingomyelin [extracellular] | several | - | - | - Closed in the default model.
Transport of Sphingomyelin (D18:1/15:0), Vescicular Transport | Sm (D18:1/15:0), Sphingomyelin [extracellular] → Sm (D18:1/15:0), Sphingomyelin [cytosol] | several | 3.6.3.1 | - | 11581500, 10856719 Closed in the default model.
Transport of Sphingomyelin (D18:1/15:0), Active Transport | ATP [cytosol] + H2O [cytosol] + Sm (D18:1/15:0), Sphingomyelin [cytosol] → ADP [cytosol] + H+ [cytosol] + Pi [cytosol] + Sm (D18:1/15:0), Sphingomyelin [extracellular] | several | 3.6.3.44 | ABCB1 or ABCC1 | - Closed in the default model.
Transport of Sphingomyelin (D18:1/16:0) | Sm (D18:1/16:0), Sphingomyelin [cytosol] → Sm (D18:1/16:0), Sphingomyelin [extracellular] | several | - | - | - Closed in the default model.
Transport of Sphingomyelin (D18:1/16:0), Vescicular Transport | Sm (D18:1/16:0), Sphingomyelin [extracellular] → Sm (D18:1/16:0), Sphingomyelin [cytosol] | several | 3.6.3.1 | - | 11581500, 10856719 Closed in the default model.
Transport of Sphingomyelin (D18:1/16:0), Active Transport | ATP [cytosol] + H2O [cytosol] + Sm (D18:1/16:0), Sphingomyelin [cytosol] → ADP [cytosol] + H+ [cytosol] + Pi [cytosol] + Sm (D18:1/16:0), Sphingomyelin [extracellular] | several | 3.6.3.44 | ABCB1 or ABCC1 | - Closed in the default model.
Transport of Sphingomyelin (D18:1/16:1) | Sm (D18:1/16:1), Sphingomyelin [cytosol] → Sm (D18:1/16:1), Sphingomyelin [extracellular] | several | - | - | - Closed in the default model.
Transport of Sphingomyelin (D18:1/16:1), Vescicular Transport | Sm (D18:1/16:1), Sphingomyelin [extracellular] → Sm (D18:1/16:1), Sphingomyelin [cytosol] | several | 3.6.3.1 | - | 11581500, 10856719 Closed in the default model.
Transport of Sphingomyelin (D18:1/16:1), Active Transport | ATP [cytosol] + H2O [cytosol] + Sm (D18:1/16:1), Sphingomyelin [cytosol] → ADP [cytosol] + H+ [cytosol] + Pi [cytosol] + Sm (D18:1/16:1), Sphingomyelin [extracellular] | several | 3.6.3.44 | ABCB1 or ABCC1 | - Closed in the default model.
Transport of Sphingomyelin (D18:1/17:0) | Sm (D18:1/17:0), Sphingomyelin [cytosol] → Sm (D18:1/17:0), Sphingomyelin [extracellular] | several | 2.3.1.13 | - | - Closed in the default model.
Transport of Sphingomyelin (D18:1/17:0), Vescicular | Sm (D18:1/17:0), Sphingomyelin [extracellular] → Sm (D18:1/17:0), Sphingomyelin [cytosol] | several | 3.6.3.1 | - | 11581500, 10856719 Closed in the default model.
Transport of Sphingomyelin (D18:1/17:0), Active | ATP [cytosol] + H2O [cytosol] + Sm (D18:1/17:0), Sphingomyelin [cytosol] → ADP [cytosol] + H+ [cytosol] + Pi [cytosol] + Sm (D18:1/17:0), Sphingomyelin [extracellular] | several | 3.6.3.44 | ABCB1 or ABCC1 | - Closed in the default model.
Transport of Sphingomyelin (D18:1/18:0) | Sm (D18:1/18:0), Sphingomyelin [cytosol] → Sm (D18:1/18:0), Sphingomyelin [extracellular] | several | - | - | - Closed in the default model.
Transport of Sphingomyelin (D18:1/18:0), Vescicular | Sm (D18:1/18:0), Sphingomyelin [extracellular] → Sm (D18:1/18:0), Sphingomyelin [cytosol] | several | - | - | 11581500, 10856719 Closed in the default model.
Transport of Sphingomyelin (D18:1/18:0), Active | ATP [cytosol] + H2O [cytosol] + Sm (D18:1/18:0), Sphingomyelin [cytosol] → ADP [cytosol] + H+ [cytosol] + Pi [cytosol] + Sm (D18:1/18:0), Sphingomyelin [extracellular] | several | 3.6.3.44 | ABCB1 or ABCC1 | - Closed in the default model.
Transport of Sphingomyelin (D18:1/18:1) | Sm (D18:1/18:1), Sphingomyelin [cytosol] → Sm (D18:1/18:1), Sphingomyelin [extracellular] | several | - | - | - Closed in the default model.
Transport of Sphingomyelin (D18:1/18:1), Vescicular | Sm (D18:1/18:1), Sphingomyelin [extracellular] → Sm (D18:1/18:1), Sphingomyelin [cytosol] | several | - | - | 11581500, 10856719 Closed in the default model.
Transport of Sphingomyelin (D18:1/18:1), Active | ATP [cytosol] + H2O [cytosol] + Sm (D18:1/18:1), Sphingomyelin [cytosol] → ADP [cytosol] + H+ [cytosol] + Pi [cytosol] + Sm (D18:1/18:1), Sphingomyelin [extracellular] | several | 3.6.3.44 | ABCB1 or ABCC1 | - Closed in the default model.
Transport of Sphingomyelin (D18:1/20:0) | Sm (D18:1/20:0), Sphingomyelin [cytosol] → Sm (D18:1/20:0), Sphingomyelin [extracellular] | several | - | - | - Closed in the default model.
Transport of Sphingomyelin (D18:1/20:0), Vescicular | Sm (D18:1/20:0), Sphingomyelin [extracellular] → Sm (D18:1/20:0), Sphingomyelin [cytosol] | several | - | - | 11581500, 10856719 Closed in the default model.
Transport of Sphingomyelin (D18:1/20:0), Active | ATP [cytosol] + H2O [cytosol] + Sm (D18:1/20:0), Sphingomyelin [cytosol] → ADP [cytosol] + H+ [cytosol] + Pi [cytosol] + Sm (D18:1/20:0), Sphingomyelin [extracellular] | several | 3.6.3.44 | ABCB1 or ABCC1 | - Closed in the default model.
Transport of Sphingomyelin (D18:1/20:1) | Sm (D18:1/20:1), Sphingomyelin [cytosol] → Sm (D18:1/20:1), Sphingomyelin [extracellular] | several | - | - | - Closed in the default model.
Transport of Sphingomyelin (D18:1/20:1), Vescicular | Sm (D18:1/20:1), Sphingomyelin [extracellular] → Sm (D18:1/20:1), Sphingomyelin [cytosol] | several | - | - | 11581500, 10856719 Closed in the default model.
Transport of Sphingomyelin (D18:1/20:1), Active | ATP [cytosol] + H2O [cytosol] + Sm (D18:1/20:1), Sphingomyelin [cytosol] → ADP [cytosol] + H+ [cytosol] + Pi [cytosol] + Sm (D18:1/20:1), Sphingomyelin [extracellular] | several | 3.6.3.44 | ABCB1 or ABCC1 | - Closed in the default model.
Transport of Sphingomyelin (D18:1/21:0) | Sm (D18:1/21:0), Sphingomyelin [cytosol] → Sm (D18:1/21:0), Sphingomyelin [extracellular] | several | - | - | - Closed in the default model.
Transport of Sphingomyelin (D18:1/21:0), Vescicular | Sm (D18:1/21:0), Sphingomyelin [extracellular] → Sm (D18:1/21:0), Sphingomyelin [cytosol] | several | - | - | 11581500, 10856719 Closed in the default model.
Transport of Sphingomyelin (D18:1/21:0), Active | ATP [cytosol] + H2O [cytosol] + Sm (D18:1/21:0), Sphingomyelin [cytosol] → ADP [cytosol] + H+ [cytosol] + Pi [cytosol] + Sm (D18:1/21:0), Sphingomyelin [extracellular] | several | 3.6.3.44 | ABCB1 or ABCC1 | - Closed in the default model.
Transport of Sphingomyelin (D18:1/22:0) | Sm (D18:1/22:0), Sphingomyelin [cytosol] → Sm (D18:1/22:0), Sphingomyelin [extracellular] | several | - | - | - Closed in the default model.
Transport of Sphingomyelin (D18:1/22:0), Vescicular Transport | Sm (D18:1/22:0), Sphingomyelin [extracellular] → Sm (D18:1/22:0), Sphingomyelin [cytosol] | several | - | - | 11581500, 10856719 Closed in the default model.
Transport of Sphingomyelin (D18:1/22:0), Active Transport | ATP [cytosol] + H2O [cytosol] + Sm (D18:1/22:0), Sphingomyelin [cytosol] → ADP [cytosol] + H+ [cytosol] + Pi [cytosol] + Sm (D18:1/22:0), Sphingomyelin [extracellular] | several | 3.6.3.44 | ABCB1 or ABCC1 | - Closed in the default model.
Transport of Sphingomyelin (D18:1/22:1) | Sm (D18:1/22:1), Sphingomyelin [cytosol] → Sm (D18:1/22:1), Sphingomyelin [extracellular] | several | 2.3.1.13 | - | - Closed in the default model.
Transport of Sphingomyelin (D18:1/22:1), Vescicular | Sm (D18:1/22:1), Sphingomyelin [extracellular] → Sm (D18:1/22:1), Sphingomyelin [cytosol] | several | - | - | 11581500, 10856719 Closed in the default model.
Transport of Sphingomyelin (D18:1/22:1), Active | ATP [cytosol] + H2O [cytosol] + Sm (D18:1/22:1), Sphingomyelin [cytosol] → ADP [cytosol] + H+ [cytosol] + Pi [cytosol] + Sm (D18:1/22:1), Sphingomyelin [extracellular] | several | 3.6.3.44 | ABCB1 or ABCC1 | - Closed in the default model.
Transport of Sphingomyelin (D18:1/23:0) | Sm (D18:1/23:0), Sphingomyelin [cytosol] → Sm (D18:1/23:0), Sphingomyelin [extracellular] | several | - | - | - Closed in the default model.
Transport of Sphingomyelin (D18:1/23:0), Vescicular | Sm (D18:1/23:0), Sphingomyelin [extracellular] → Sm (D18:1/23:0), Sphingomyelin [cytosol] | several | - | - | 11581500, 10856719 Closed in the default model.
Transport of Sphingomyelin (D18:1/23:0), Active | ATP [cytosol] + H2O [cytosol] + Sm (D18:1/23:0), Sphingomyelin [cytosol] → ADP [cytosol] + H+ [cytosol] + Pi [cytosol] + Sm (D18:1/23:0), Sphingomyelin [extracellular] | several | 3.6.3.44 | ABCB1 or ABCC1 | - Closed in the default model.
Transport of Sphingomyelin (D18:0/24:0) | Sm (D18:0/24:0), Sphingomyelin [cytosol] → Sm (D18:0/24:0), Sphingomyelin [extracellular] | several | - | - | - Closed in the default model.
Transport of Sphingomyelin (D18:0/24:0), Vescicular Transport | Sm (D18:0/24:0), Sphingomyelin [extracellular] → Sm (D18:0/24:0), Sphingomyelin [cytosol] | several | - | - | 11581500, 10856719 Closed in the default model.
Transport of Sphingomyelin (D18:0/24:0), Active Transport | ATP [cytosol] + H2O [cytosol] + Sm (D18:0/24:0), Sphingomyelin [cytosol] → ADP [cytosol] + H+ [cytosol] + Pi [cytosol] + Sm (D18:0/24:0), Sphingomyelin [extracellular] | several | 3.6.3.44 | ABCB1 or ABCC1 | - Closed in the default model.
Transport of Sphingomyelin (D18:0/25:0) | Sm (D18:0/25:0), Sphingomyelin [cytosol] → Sm (D18:0/25:0), Sphingomyelin [extracellular] | several | - | - | - Closed in the default model.
Transport of Sphingomyelin (D18:0/25:0), Vescicular Transport | Sm (D18:0/25:0), Sphingomyelin [extracellular] → Sm (D18:0/25:0), Sphingomyelin [cytosol] | several | - | - | 11581500, 10856719 Closed in the default model.
Transport of Sphingomyelin (D18:0/25:0), Active Transport | ATP [cytosol] + H2O [cytosol] + Sm (D18:0/25:0), Sphingomyelin [cytosol] → ADP [cytosol] + H+ [cytosol] + Pi [cytosol] + Sm (D18:0/25:0), Sphingomyelin [extracellular] | several | 3.6.3.44 | ABCB1 or ABCC1 | - Closed in the default model.
Transport of 2-Hydroxy-Isocaproate, Extracellular, Uptake | 2-Hydroxy-Isocaproate [extracellular] → 2-Hydroxy-Isocaproate [cytosol] | several | 3.6.3.44 | - | - Closed in the default model.
Transport of 2-Hydroxy-Isocaproate, Extracellular, Secretion | 2-Hydroxy-Isocaproate [cytosol] → 2-Hydroxy-Isocaproate [extracellular] | several | - | - | - Closed in the default model.
Facilitated Diffusion via Aquaporin into Extracellular Space | methylamine [cytosol] → methylamine [extracellular] | several | 3.6.3.44 | AQP8 | 15948717 Closed in the default model.
Transport via Proton Antiport (Ammonium Transporter Rh Type C Or Type B) into Extracellular Space | H+ [cytosol] + methylamine [extracellular] ⇌ H+ [extracellular] + methylamine [cytosol] | several | - | RHBG or RHCG | -
Uptake via Octn2 Transporter into Extracellular Space | Na+ [extracellular] + hexadecenoylcarnitine(9) [extracellular] → hexadecenoylcarnitine(9) [cytosol] + Na+ [cytosol] | several | - | SLC1A5 or SLC22A5 | 9685390, 11306651
Passive Diffusion into Extracellular Space | hexadecenoylcarnitine(9) [cytosol] → hexadecenoylcarnitine(9) [extracellular] | several | - | - | 26037250 Closed in the default model.
Transport As Vitamin D | calcitriol [extracellular] → calcitriol [cytosol] | several | - | NPC1L1 or SCARB1 or CD36 | -
Assumed Passive Diffusion into Extracellular Space | calcitriol [cytosol] → calcitriol [extracellular] | several | - | - | - Closed in the default model.
Transport of Apo B, Extracellular | apoB100 [cytosol] → apoB100 [extracellular] | several | - | - | - Closed in the default model.
Transport of Apo B, Extracellular | apoB100 [extracellular] → apoB100 [cytosol] | several | - | - | - Closed in the default model.
Transport of Apo C1, Extracellular | apoC1 [cytosol] → apoC1 [extracellular] | several | - | - | -
Transport of Apo C1, Extracellular | apoC1 [extracellular] → apoC1 [cytosol] | several | - | - | - Closed in the default model.
Transport of Apo C2, Extracellular | apoC2 [cytosol] → apoC2 [extracellular] | several | - | - | - Closed in the default model.
Transport of Apo C2, Extracellular | apoC2 [extracellular] → apoC2 [cytosol] | several | - | - | - Closed in the default model.
Transport of Apo C3, Extracellular | apoC3 [cytosol] → apoC3 [extracellular] | several | - | - | - Closed in the default model.
Transport of Apo C3, Extracellular | apoC3 [extracellular] → apoC3 [cytosol] | several | - | - | - Closed in the default model.
Transport of Apo E, Extracellular | apoE [cytosol] → apoE [extracellular] | several | - | - | -
Transport of Apo E, Extracellular | apoE [extracellular] → apoE [cytosol] | several | - | - | - Closed in the default model.
12-Dehydrocholic acid ABC bile acid transporter | ATP [cytosol] + H2O [cytosol] + 12-Dehydrocholic acid; 12-Oxodeoxycholic acid; 12oxo-3alpha,7alpha-Dihydroxy-5beta-cholan-24-oic acid [cytosol] → ADP [cytosol] + H+ [cytosol] + Pi [cytosol] + 12-Dehydrocholic acid; 12-Oxodeoxycholic acid; 12oxo-3alpha,7alpha-Dihydroxy-5beta-cholan-24-oic acid [extracellular] | several | - | ABCC2 or ABCB11 or ABCC3 or ABCC4 | 25210150, 26579438, 23506869 Closed in the default model.
12-Dehydrocholic acid transport via bicarbonate countertransport | HCO3- [cytosol] + 12-Dehydrocholic acid; 12-Oxodeoxycholic acid; 12oxo-3alpha,7alpha-Dihydroxy-5beta-cholan-24-oic acid [extracellular] → HCO3- [extracellular] + 12-Dehydrocholic acid; 12-Oxodeoxycholic acid; 12oxo-3alpha,7alpha-Dihydroxy-5beta-cholan-24-oic acid [cytosol] | several | - | SLCO1B3 or SLCO1B1 or SLC51A or SLC51B | 25210150, 26579438 Closed in the default model.
12-Dehydrocholic acid transport via sodium cotransport | 2 Na+ [extracellular] + 12-Dehydrocholic acid; 12-Oxodeoxycholic acid; 12oxo-3alpha,7alpha-Dihydroxy-5beta-cholan-24-oic acid [extracellular] → 2 Na+ [cytosol] + 12-Dehydrocholic acid; 12-Oxodeoxycholic acid; 12oxo-3alpha,7alpha-Dihydroxy-5beta-cholan-24-oic acid [cytosol] | several | - | SLC10A1 or SLC10A2 | 25210150, 26579438 Closed in the default model.
3-Dehydrochenodeoxycholic acid ABC bile acid transporter | ATP [cytosol] + H2O [cytosol] + 3-Dehydrochenodeoxychollyc acid; 7oxo-3alpha-hydroxy-5beta-cholan-24-oic acid [cytosol] → ADP [cytosol] + H+ [cytosol] + Pi [cytosol] + 3-Dehydrochenodeoxychollyc acid; 7oxo-3alpha-hydroxy-5beta-cholan-24-oic acid [extracellular] | several | - | ABCC2 or ABCB11 or ABCC3 or ABCC4 | 25210150, 26579438, 23506869 Closed in the default model.
3-Dehydrochenodeoxycholic acid transport via bicarbonate countertransport | HCO3- [cytosol] + 3-Dehydrochenodeoxychollyc acid; 7oxo-3alpha-hydroxy-5beta-cholan-24-oic acid [extracellular] → HCO3- [extracellular] + 3-Dehydrochenodeoxychollyc acid; 7oxo-3alpha-hydroxy-5beta-cholan-24-oic acid [cytosol] | several | - | SLCO1B3 or SLCO1B1 or SLC51A or SLC51B | 25210150, 26579438 Closed in the default model.
3-Dehydrochenodeoxycholic acid transport via sodium cotransport | 2 Na+ [extracellular] + 3-Dehydrochenodeoxychollyc acid; 7oxo-3alpha-hydroxy-5beta-cholan-24-oic acid [extracellular] → 2 Na+ [cytosol] + 3-Dehydrochenodeoxychollyc acid; 7oxo-3alpha-hydroxy-5beta-cholan-24-oic acid [cytosol] | several | - | SLC10A1 or SLC10A2 | 25210150, 26579438 Closed in the default model.
3-Dehydrocholic acid  ABC bile acid transporter | ATP [cytosol] + H2O [cytosol] + 3-Dehydrocholic acid; 3oxo-7alpha,12alpha-Dihydroxy-5beta-cholan-24-oic acid [cytosol] → ADP [cytosol] + H+ [cytosol] + Pi [cytosol] + 3-Dehydrocholic acid; 3oxo-7alpha,12alpha-Dihydroxy-5beta-cholan-24-oic acid [extracellular] | several | - | ABCC2 or ABCB11 or ABCC3 or ABCC4 | 25210150, 26579438, 23506869 Closed in the default model.
3-Dehydrocholic acid  transport via bicarbonate countertransport | HCO3- [cytosol] + 3-Dehydrocholic acid; 3oxo-7alpha,12alpha-Dihydroxy-5beta-cholan-24-oic acid [extracellular] → HCO3- [extracellular] + 3-Dehydrocholic acid; 3oxo-7alpha,12alpha-Dihydroxy-5beta-cholan-24-oic acid [cytosol] | several | - | SLCO1B3 or SLCO1B1 or SLC51A or SLC51B | 25210150, 26579438 Closed in the default model.
3-Dehydrocholic acid  transport via sodium cotransport | 2 Na+ [extracellular] + 3-Dehydrocholic acid; 3oxo-7alpha,12alpha-Dihydroxy-5beta-cholan-24-oic acid [extracellular] → 2 Na+ [cytosol] + 3-Dehydrocholic acid; 3oxo-7alpha,12alpha-Dihydroxy-5beta-cholan-24-oic acid [cytosol] | several | - | SLC10A1 or SLC10A2 | 25210150, 26579438 Closed in the default model.
3-dehydro-deoxycholic acid ABC bile acid transporter | ATP [cytosol] + H2O [cytosol] + 3-dehydro-Deoxycholate [cytosol] → ADP [cytosol] + H+ [cytosol] + Pi [cytosol] + 3-dehydro-Deoxycholate [extracellular] | several | - | ABCC2 or ABCB11 or ABCC3 | 25210150, 26579438 Closed in the default model.
3-dehydro-deoxycholic acid transport via bicarbonate countertransport | HCO3- [cytosol] + 3-dehydro-Deoxycholate [extracellular] → HCO3- [extracellular] + 3-dehydro-Deoxycholate [cytosol] | several | - | SLCO1B3 or SLCO1B1 or SLC51A or SLC51B | 25210150, 26579438 Closed in the default model.
3-dehydro-deoxycholic acid transport via sodium cotransport | 2 Na+ [extracellular] + 3-dehydro-Deoxycholate [extracellular] → 2 Na+ [cytosol] + 3-dehydro-Deoxycholate [cytosol] | several | - | SLC10A1 or SLC10A2 | 25210150, 26579438 Closed in the default model.
3-dehydro-lithocholic acid ABC bile acid transporter | ATP [cytosol] + H2O [cytosol] + 3-dehydro-Lithocholate [cytosol] → ADP [cytosol] + H+ [cytosol] + Pi [cytosol] + 3-dehydro-Lithocholate [extracellular] | several | - | ABCC2 or ABCB11 or ABCC3 | 25210150, 26579438 Closed in the default model.
3-dehydro-lithocholic acid transport via bicarbonate countertransport | HCO3- [cytosol] + 3-dehydro-Lithocholate [extracellular] → HCO3- [extracellular] + 3-dehydro-Lithocholate [cytosol] | several | - | SLCO1B3 or SLCO1B1 or SLC51A or SLC51B | 25210150, 26579438 Closed in the default model.
3-dehydro-lithocholic acid transport via sodium cotransport | 2 Na+ [extracellular] + 3-dehydro-Lithocholate [extracellular] → 2 Na+ [cytosol] + 3-dehydro-Lithocholate [cytosol] | several | - | SLC10A1 or SLC10A2 | 25210150, 26579438 Closed in the default model.
7-Dehydrochenodeoxycholic acid ABC bile acid transporter | ATP [cytosol] + H2O [cytosol] + 7-Dehydrochenodeoxycholic acid; 7oxo-3alpha-hydroxy-5beta-cholan-24-oic acid [cytosol] → ADP [cytosol] + H+ [cytosol] + Pi [cytosol] + 7-Dehydrochenodeoxycholic acid; 7oxo-3alpha-hydroxy-5beta-cholan-24-oic acid [extracellular] | several | - | ABCC2 or ABCB11 or ABCC3 or ABCC4 | 25210150, 26579438, 23506869 Closed in the default model.
7-Dehydrochenodeoxycholic acid transport via bicarbonate countertransport | HCO3- [cytosol] + 7-Dehydrochenodeoxycholic acid; 7oxo-3alpha-hydroxy-5beta-cholan-24-oic acid [extracellular] → HCO3- [extracellular] + 7-Dehydrochenodeoxycholic acid; 7oxo-3alpha-hydroxy-5beta-cholan-24-oic acid [cytosol] | several | - | SLCO1B3 or SLCO1B1 or SLC51A or SLC51B | 25210150, 26579438 Closed in the default model.
7-Dehydrochenodeoxycholic acid transport via sodium cotransport | 2 Na+ [extracellular] + 7-Dehydrochenodeoxycholic acid; 7oxo-3alpha-hydroxy-5beta-cholan-24-oic acid [extracellular] → 2 Na+ [cytosol] + 7-Dehydrochenodeoxycholic acid; 7oxo-3alpha-hydroxy-5beta-cholan-24-oic acid [cytosol] | several | - | SLC10A1 or SLC10A2 | 25210150, 26579438 Closed in the default model.
7-Dehydrocholic acid ABC bile acid transporter | ATP [cytosol] + H2O [cytosol] + 7-Dehydrocholic acid; 7-Oxodeoxycholic acid; 7oxo-3alpha,12alpha-Dihydroxy-5beta-cholan-24-oic acid [cytosol] → ADP [cytosol] + H+ [cytosol] + Pi [cytosol] + 7-Dehydrocholic acid; 7-Oxodeoxycholic acid; 7oxo-3alpha,12alpha-Dihydroxy-5beta-cholan-24-oic acid [extracellular] | several | - | ABCC2 or ABCB11 or ABCC3 or ABCC4 | 25210150, 26579438, 23506869 Closed in the default model.
7-Dehydrocholic acid transport via bicarbonate countertransport | HCO3- [cytosol] + 7-Dehydrocholic acid; 7-Oxodeoxycholic acid; 7oxo-3alpha,12alpha-Dihydroxy-5beta-cholan-24-oic acid [extracellular] → HCO3- [extracellular] + 7-Dehydrocholic acid; 7-Oxodeoxycholic acid; 7oxo-3alpha,12alpha-Dihydroxy-5beta-cholan-24-oic acid [cytosol] | several | - | SLCO1B3 or SLCO1B1 or SLC51A or SLC51B | 25210150, 26579438 Closed in the default model.
7-Dehydrocholic acid transport via sodium cotransport | 2 Na+ [extracellular] + 7-Dehydrocholic acid; 7-Oxodeoxycholic acid; 7oxo-3alpha,12alpha-Dihydroxy-5beta-cholan-24-oic acid [extracellular] → 2 Na+ [cytosol] + 7-Dehydrocholic acid; 7-Oxodeoxycholic acid; 7oxo-3alpha,12alpha-Dihydroxy-5beta-cholan-24-oic acid [cytosol] | several | - | SLC10A1 or SLC10A2 | 25210150, 26579438 Closed in the default model.
Cholic acid 3-sulfate ABC bile acid transporter | ATP [cytosol] + H2O [cytosol] + Cholic acid 3-sulfate [cytosol] → ADP [cytosol] + H+ [cytosol] + Pi [cytosol] + Cholic acid 3-sulfate [extracellular] | several | - | ABCC2 or ABCC3 or ABCG2 or ABCC4 | 19131563, 25210150 Closed in the default model.
Cholic acid 3-sulfate transport via bicarbonate countertransport | HCO3- [cytosol] + Cholic acid 3-sulfate [extracellular] → HCO3- [extracellular] + Cholic acid 3-sulfate [cytosol] | several | - | SLCO1B3 or SLCO1B1 | 19131563 Closed in the default model.
Coprostanol ABC bile acid transporter | ATP [cytosol] + H2O [cytosol] + Coprostanol [cytosol] → ADP [cytosol] + H+ [cytosol] + Pi [cytosol] + Coprostanol [extracellular] | several | - | ABCC2 or ABCB11 or ABCC3 or ABCC4 | 25210150, 26579438, 23506869 Closed in the default model.
Coprostanol transport via bicarbonate countertransport | HCO3- [cytosol] + Coprostanol [extracellular] → HCO3- [extracellular] + Coprostanol [cytosol] | several | - | SLCO1B3 or SLCO1B1 or SLC51A or SLC51B | 25210150, 26579438 Closed in the default model.
Coprostanol transport via sodium cotransport | 2 Na+ [extracellular] + Coprostanol [extracellular] → 2 Na+ [cytosol] + Coprostanol [cytosol] | several | - | SLC10A1 or SLC10A2 | 25210150, 26579438 Closed in the default model.
Deoxycholic acid 3-sulfate ABC bile acid transporter | ATP [cytosol] + H2O [cytosol] + Deoxycholic acid 3-sulfate [cytosol] → ADP [cytosol] + H+ [cytosol] + Pi [cytosol] + Deoxycholic acid 3-sulfate [extracellular] | several | - | ABCC2 or ABCC3 or ABCG2 or ABCC4 | 19131563, 25210150 Closed in the default model.
Deoxycholic acid 3-sulfate transport via bicarbonate countertransport | HCO3- [cytosol] + Deoxycholic acid 3-sulfate [extracellular] → HCO3- [extracellular] + Deoxycholic acid 3-sulfate [cytosol] | several | - | SLCO1B3 or SLCO1B1 | 19131563 Closed in the default model.
Glycocholic acid 3-sulfate ABC bile acid transporter | ATP [cytosol] + H2O [cytosol] + Glycocholic acid 3-sulfate [cytosol] → ADP [cytosol] + H+ [cytosol] + Pi [cytosol] + Glycocholic acid 3-sulfate [extracellular] | several | - | ABCC2 or ABCC3 or ABCG2 or ABCC4 | 19131563, 25210150 Closed in the default model.
Glycocholic acid 3-sulfate transport via bicarbonate countertransport | HCO3- [cytosol] + Glycocholic acid 3-sulfate [extracellular] → HCO3- [extracellular] + Glycocholic acid 3-sulfate [cytosol] | several | - | SLCO1B3 or SLCO1B1 | 19131563 Closed in the default model.
Glycochenodeoxycholic acid 3-sulfate ABC bile acid transporter | ATP [cytosol] + H2O [cytosol] + Glycochenodeoxycholic acid 3-sulfate [cytosol] → ADP [cytosol] + H+ [cytosol] + Pi [cytosol] + Glycochenodeoxycholic acid 3-sulfate [extracellular] | several | - | ABCC2 or ABCC3 or ABCG2 or ABCC4 | 19131563, 25210150 Closed in the default model.
Glycochenodeoxycholic acid 3-sulfate via bicarbonate countertransport | HCO3- [cytosol] + Glycochenodeoxycholic acid 3-sulfate [extracellular] → HCO3- [extracellular] + Glycochenodeoxycholic acid 3-sulfate [cytosol] | several | - | SLCO1B3 or SLCO1B1 | 19131563 Closed in the default model.
Glycodeoxycholic acid 3-sulfate ABC bile acid transporter | ATP [cytosol] + H2O [cytosol] + Glycodeoxycholic acid 3-sulfate [cytosol] → ADP [cytosol] + H+ [cytosol] + Pi [cytosol] + Glycodeoxycholic acid 3-sulfate [extracellular] | several | - | ABCC2 or ABCC3 or ABCG2 or ABCC4 | 19131563, 25210150 Closed in the default model.
Glycodeoxycholic acid 3-sulfate via bicarbonate countertransport | HCO3- [cytosol] + Glycodeoxycholic acid 3-sulfate [extracellular] → HCO3- [extracellular] + Glycodeoxycholic acid 3-sulfate [cytosol] | several | - | SLCO1B3 or SLCO1B1 | 19131563 Closed in the default model.
Glycoursodeoxycholic acid 3-sulfate ABC bile acid transporter | ATP [cytosol] + H2O [cytosol] + Glycoursodeoxycholic acid 3-sulfate [cytosol] → ADP [cytosol] + H+ [cytosol] + Pi [cytosol] + Glycoursodeoxycholic acid 3-sulfate [extracellular] | several | - | ABCC2 or ABCC3 or ABCG2 or ABCC4 | 19131563, 25210150 Closed in the default model.
Glycoursodeoxycholic acid 3-sulfate via bicarbonate countertransport | HCO3- [cytosol] + Glycoursodeoxycholic acid 3-sulfate [extracellular] → HCO3- [extracellular] + Glycoursodeoxycholic acid 3-sulfate [cytosol] | several | - | SLCO1B3 or SLCO1B1 | 19131563 Closed in the default model.
hyocholic acid ABC bile acid transporter | ATP [cytosol] + H2O [cytosol] + Hyocholic acid; gamma-Muricholate [cytosol] → ADP [cytosol] + H+ [cytosol] + Pi [cytosol] + Hyocholic acid; gamma-Muricholate [extracellular] | several | - | ABCC2 or ABCB11 or ABCC3 | 25210150, 26579438 Closed in the default model.
hyocholic acid transport via bicarbonate countertransport | HCO3- [cytosol] + Hyocholic acid; gamma-Muricholate [extracellular] → HCO3- [extracellular] + Hyocholic acid; gamma-Muricholate [cytosol] | several | - | SLCO1B3 or SLCO1B1 or SLC51A or SLC51B | 25210150, 26579438 Closed in the default model.
Bile salt transport (hyocholic acid) | Hyocholic acid; gamma-Muricholate [cytosol] → Hyocholic acid; gamma-Muricholate [endoplasmic reticulum] | several | - | - | 15975683 Closed in the default model.
hyocholic acid transport via sodium cotransport | 2 Na+ [extracellular] + Hyocholic acid; gamma-Muricholate [extracellular] → 2 Na+ [cytosol] + Hyocholic acid; gamma-Muricholate [cytosol] | several | - | SLC10A1 or SLC10A2 | 25210150, 26579438 Closed in the default model.
Isochenodeoxycholic acid ABC bile acid transporter | ATP [cytosol] + H2O [cytosol] + Isochenodeoxycholic acid; 3beta,7alpha-Dihydroxy-5beta-cholanic acid [cytosol] → ADP [cytosol] + H+ [cytosol] + Pi [cytosol] + Isochenodeoxycholic acid; 3beta,7alpha-Dihydroxy-5beta-cholanic acid [extracellular] | several | - | ABCC2 or ABCB11 or ABCC3 or ABCC4 | 25210150, 26579438, 23506869 Closed in the default model.
Isochenodeoxycholic acid transport via bicarbonate countertransport | HCO3- [cytosol] + Isochenodeoxycholic acid; 3beta,7alpha-Dihydroxy-5beta-cholanic acid [extracellular] → HCO3- [extracellular] + Isochenodeoxycholic acid; 3beta,7alpha-Dihydroxy-5beta-cholanic acid [cytosol] | several | - | SLCO1B3 or SLCO1B1 or SLC51A or SLC51B | 25210150, 26579438 Closed in the default model.
Isochenodeoxycholic acid transport via sodium cotransport | 2 Na+ [extracellular] + Isochenodeoxycholic acid; 3beta,7alpha-Dihydroxy-5beta-cholanic acid [extracellular] → 2 Na+ [cytosol] + Isochenodeoxycholic acid; 3beta,7alpha-Dihydroxy-5beta-cholanic acid [cytosol] | several | - | SLC10A1 or SLC10A2 | 25210150, 26579438 Closed in the default model.
Isocholic acid ABC bile acid transporter | ATP [cytosol] + H2O [cytosol] + Isochenodeoxycholic acid; 3beta,7alpha,12alpha-Trihydroxy-5beta-cholanic acid [cytosol] → ADP [cytosol] + H+ [cytosol] + Pi [cytosol] + Isochenodeoxycholic acid; 3beta,7alpha,12alpha-Trihydroxy-5beta-cholanic acid [extracellular] | several | - | ABCC2 or ABCB11 or ABCC3 or ABCC4 | 25210150, 26579438, 23506869 Closed in the default model.
Isocholic acid transport via bicarbonate countertransport | HCO3- [cytosol] + Isochenodeoxycholic acid; 3beta,7alpha,12alpha-Trihydroxy-5beta-cholanic acid [extracellular] → HCO3- [extracellular] + Isochenodeoxycholic acid; 3beta,7alpha,12alpha-Trihydroxy-5beta-cholanic acid [cytosol] | several | - | SLCO1B3 or SLCO1B1 or SLC51A or SLC51B | 25210150, 26579438 Closed in the default model.
Isocholic acid transport via sodium cotransport | 2 Na+ [extracellular] + Isochenodeoxycholic acid; 3beta,7alpha,12alpha-Trihydroxy-5beta-cholanic acid [extracellular] → 2 Na+ [cytosol] + Isochenodeoxycholic acid; 3beta,7alpha,12alpha-Trihydroxy-5beta-cholanic acid [cytosol] | several | - | SLC10A1 or SLC10A2 | 25210150, 26579438 Closed in the default model.
Lithocholic acid 3-sulfate ABC bile acid transporter | ATP [cytosol] + H2O [cytosol] + Lithocholic acid 3-sulfate [cytosol] → ADP [cytosol] + H+ [cytosol] + Pi [cytosol] + Lithocholic acid 3-sulfate [extracellular] | several | - | ABCC2 or ABCC3 or ABCG2 or ABCC4 | 19131563, 25210150 Closed in the default model.
Lithocholic acid 3-sulfate transport via bicarbonate countertransport | HCO3- [cytosol] + Lithocholic acid 3-sulfate [extracellular] → HCO3- [extracellular] + Lithocholic acid 3-sulfate [cytosol] | several | - | SLCO1B3 or SLCO1B1 | 19131563 Closed in the default model.
Taurocholic acid 3-sulfate ABC bile acid transporter | ATP [cytosol] + H2O [cytosol] + Taurocholic acid 3-sulfate [cytosol] → ADP [cytosol] + H+ [cytosol] + Pi [cytosol] + Taurocholic acid 3-sulfate [extracellular] | several | - | ABCC2 or ABCC3 or ABCG2 or ABCC4 | 19131563, 25210150 Closed in the default model.
Taurocholic acid 3-sulfate transport via bicarbonate countertransport | HCO3- [cytosol] + Taurocholic acid 3-sulfate [extracellular] → HCO3- [extracellular] + Taurocholic acid 3-sulfate [cytosol] | several | - | SLCO1B3 or SLCO1B1 | 19131563 Closed in the default model.
Taurochenodeoxycholic acid 3-sulfate ABC bile acid transporter | ATP [cytosol] + H2O [cytosol] + Taurochenodeoxycholic acid 3-sulfate [cytosol] → ADP [cytosol] + H+ [cytosol] + Pi [cytosol] + Taurochenodeoxycholic acid 3-sulfate [extracellular] | several | - | ABCC2 or ABCC3 or ABCG2 or ABCC4 | 19131563, 25210150 Closed in the default model.
Taurochenodeoxycholic acid 3-sulfate transport via bicarbonate countertransport | HCO3- [cytosol] + Taurochenodeoxycholic acid 3-sulfate [extracellular] → HCO3- [extracellular] + Taurochenodeoxycholic acid 3-sulfate [cytosol] | several | - | SLCO1B3 or SLCO1B1 | 19131563 Closed in the default model.
Taurodeoxycholic acid 3-sulfate ABC bile acid transporter | ATP [cytosol] + H2O [cytosol] + Taurodeoxycholic acid 3-sulfate [cytosol] → ADP [cytosol] + H+ [cytosol] + Pi [cytosol] + Taurodeoxycholic acid 3-sulfate [extracellular] | several | - | ABCC2 or ABCC3 or ABCG2 or ABCC4 | 19131563, 25210150 Closed in the default model.
Taurodeoxycholic acid 3-sulfate transport via bicarbonate countertransport | HCO3- [cytosol] + Taurodeoxycholic acid 3-sulfate [extracellular] → HCO3- [extracellular] + Taurodeoxycholic acid 3-sulfate [cytosol] | several | - | SLCO1B3 or SLCO1B1 | 19131563 Closed in the default model.
taurohyocholic acid ABC bile acid transporter | ATP [cytosol] + H2O [cytosol] + Taurohyocholic acid; N-(3alpha,6alpha,7alpha-Trihydroxy-5beta-cholan-24-oyl)taurine [cytosol] → ADP [cytosol] + H+ [cytosol] + Pi [cytosol] + Taurohyocholic acid; N-(3alpha,6alpha,7alpha-Trihydroxy-5beta-cholan-24-oyl)taurine [extracellular] | several | - | ABCC2 or ABCB11 or ABCC3 | 25210150, 26579438 Closed in the default model.
taurohyocholic acid transport via bicarbonate countertransport | HCO3- [cytosol] + Taurohyocholic acid; N-(3alpha,6alpha,7alpha-Trihydroxy-5beta-cholan-24-oyl)taurine [extracellular] → HCO3- [extracellular] + Taurohyocholic acid; N-(3alpha,6alpha,7alpha-Trihydroxy-5beta-cholan-24-oyl)taurine [cytosol] | several | - | SLCO1B3 or SLCO1B1 or SLC51A or SLC51B | 25210150, 26579438 Closed in the default model.
taurohyocholic acid transport via sodium cotransport | 2 Na+ [extracellular] + Taurohyocholic acid; N-(3alpha,6alpha,7alpha-Trihydroxy-5beta-cholan-24-oyl)taurine [extracellular] → 2 Na+ [cytosol] + Taurohyocholic acid; N-(3alpha,6alpha,7alpha-Trihydroxy-5beta-cholan-24-oyl)taurine [cytosol] | several | - | SLC10A1 or SLC10A2 | 25210150, 26579438 Closed in the default model.
Tauroursodeoxycholic acid 3-sulfate ABC bile acid transporter | ATP [cytosol] + H2O [cytosol] + Tauroursodeoxycholic acid 3-sulfate [cytosol] → ADP [cytosol] + H+ [cytosol] + Pi [cytosol] + Tauroursodeoxycholic acid 3-sulfate [extracellular] | several | - | ABCC2 or ABCC3 or ABCG2 or ABCC4 | 19131563, 25210150 Closed in the default model.
Tauroursodeoxycholic acid 3-sulfate transport via bicarbonate countertransport | HCO3- [cytosol] + Tauroursodeoxycholic acid 3-sulfate [extracellular] → HCO3- [extracellular] + Tauroursodeoxycholic acid 3-sulfate [cytosol] | several | - | SLCO1B3 or SLCO1B1 | 19131563 Closed in the default model.
Ursocholic acid ABC bile acid transporter | ATP [cytosol] + H2O [cytosol] + Ursocholic acid; 3alpha,7beta,12alpha-Trihydroxy-5beta-cholan-24-oic acid; 3alpha,7beta,12alpha-Trihydroxy-5beta-cholanic acid; 7beta-Hydroxyisocholic acid; 7-Epicholic acid [cytosol] → ADP [cytosol] + H+ [cytosol] + Pi [cytosol] + Ursocholic acid; 3alpha,7beta,12alpha-Trihydroxy-5beta-cholan-24-oic acid; 3alpha,7beta,12alpha-Trihydroxy-5beta-cholanic acid; 7beta-Hydroxyisocholic acid; 7-Epicholic acid [extracellular] | several | - | ABCC2 or ABCB11 or ABCC3 or ABCC4 | 25210150, 26579438, 23506869 Closed in the default model.
Ursocholic acid transport via bicarbonate countertransport | HCO3- [cytosol] + Ursocholic acid; 3alpha,7beta,12alpha-Trihydroxy-5beta-cholan-24-oic acid; 3alpha,7beta,12alpha-Trihydroxy-5beta-cholanic acid; 7beta-Hydroxyisocholic acid; 7-Epicholic acid [extracellular] → HCO3- [extracellular] + Ursocholic acid; 3alpha,7beta,12alpha-Trihydroxy-5beta-cholan-24-oic acid; 3alpha,7beta,12alpha-Trihydroxy-5beta-cholanic acid; 7beta-Hydroxyisocholic acid; 7-Epicholic acid [cytosol] | several | - | SLCO1B3 or SLCO1B1 or SLC51A or SLC51B | 25210150, 26579438 Closed in the default model.
Ursocholic acid transport via sodium cotransport | 2 Na+ [extracellular] + Ursocholic acid; 3alpha,7beta,12alpha-Trihydroxy-5beta-cholan-24-oic acid; 3alpha,7beta,12alpha-Trihydroxy-5beta-cholanic acid; 7beta-Hydroxyisocholic acid; 7-Epicholic acid [extracellular] → 2 Na+ [cytosol] + Ursocholic acid; 3alpha,7beta,12alpha-Trihydroxy-5beta-cholan-24-oic acid; 3alpha,7beta,12alpha-Trihydroxy-5beta-cholanic acid; 7beta-Hydroxyisocholic acid; 7-Epicholic acid [cytosol] | several | - | SLC10A1 or SLC10A2 | 25210150, 26579438 Closed in the default model.
MAR10082 | ATP [cytosol] + H2O [cytosol] + omega-muricholic acid [cytosol] → ADP [cytosol] + H+ [cytosol] + Pi [cytosol] + omega-muricholic acid [extracellular] | several | - | ABCB11 or ABCC3 | 17404808, 19498215
MAR10118 | 2 Na+ [extracellular] + omega-muricholic acid [extracellular] → 2 Na+ [cytosol] + omega-muricholic acid [cytosol] | several | - | SLC10A1 | 17404808, 19498215
MAR10103 | ATP [cytosol] + H2O [cytosol] + hyocholic acid [cytosol] → ADP [cytosol] + H+ [cytosol] + Pi [cytosol] + hyocholic acid [extracellular] | several | - | ABCB11 or ABCC3 | 17404808, 19498215
MAR10119 | 2 Na+ [extracellular] + hyocholic acid [extracellular] → 2 Na+ [cytosol] + hyocholic acid [cytosol] | several | - | SLC10A1 | 17404808, 19498215
MAR10110 | ATP [cytosol] + H2O [cytosol] + dehydrocholic acid [cytosol] → ADP [cytosol] + H+ [cytosol] + Pi [cytosol] + dehydrocholic acid [extracellular] | several | - | ABCB11 or ABCC3 | 17404808, 19498215
MAR10120 | 2 Na+ [extracellular] + dehydrocholic acid [extracellular] → 2 Na+ [cytosol] + dehydrocholic acid [cytosol] | several | - | SLC10A1 | 17404808, 19498215
MAR10125 | ATP [cytosol] + H2O [cytosol] + tauro-hyodeoxycholic acid [cytosol] → ADP [cytosol] + H+ [cytosol] + Pi [cytosol] + tauro-hyodeoxycholic acid [extracellular] | several | - | ABCB11 or ABCC3 | 17404808, 19498215
MAR10127 | 2 Na+ [extracellular] + tauro-hyodeoxycholic acid [extracellular] → 2 Na+ [cytosol] + tauro-hyodeoxycholic acid [cytosol] | several | - | SLC10A1 | 17404808, 19498215
Boundary reactions, extracellular, both ways: lathosterol.